Chorismate Synthesis in an organism or community that the file does not name
Subsystem of 2016_01_11_model (marichards/methanococcus), a genome-scale metabolic model of an organism or community that the file does not name. It holds 9 reactions and 8 genes.

1. Prephenate:NADP+ oxidoreductase(decarboxylating), EC 1.3.1.13, 1.3.1.43
   NADP + Prephenate → CO2 + NADPH + p-hydroxyphenylpyruvate  (cytosol)
   Genes: mmp1514
   KEGG R01730

2. ATP:shikimate 3-phosphotransferase, EC 2.7.1.71
   ATP + Shikimate ⇌ ADP + 3-phosphoshikimate  (cytosol)
   Genes: mmp0320
   KEGG R02412

3. Phosphoenolpyruvate:3-phosphoshikimate, EC 2.5.1.19
   Phosphoenolpyruvate + 3-phosphoshikimate ⇌ H+ + Phosphate + 5-O--1-Carboxyvinyl-3-phosphoshikimate  (cytosol)
   Genes: mmp1205
   KEGG R03460

4. 5-O-(1-Carboxyvinyl)-3-phosphoshikimate phosphate-lyase, EC 4.2.3.5
   5-O--1-Carboxyvinyl-3-phosphoshikimate → H+ + Phosphate + Chorismate  (cytosol)
   Genes: mmp1333
   KEGG R01714

5. Shikimate:NADP+ 5-oxidoreductase, EC 1.1.1.25, 1.1.1.282
   NADP + Shikimate ⇌ H+ + NADPH + 3-Dehydroshikimate  (cytosol)
   Genes: mmp0936
   KEGG R02413

6. Prephenate:NAD+ oxidoreductase(decarboxylating), EC 1.3.1.12, 1.3.1.43, 1.3.1.52
   NAD + Prephenate → CO2 + NADH + p-hydroxyphenylpyruvate  (cytosol)
   Genes: mmp1514
   KEGG R01728

7. Phosphoenolpyruvate:D-erythrose-4-phosphate, EC 2.5.1.54, 4.1.2.15
   H2O + Phosphoenolpyruvate + D-Erythrose4-phosphate → H+ + DAHP + Phosphate  (cytosol)
   Genes: mmp1528
   KEGG R01826

8. 2-Dehydro-3-deoxy-D-arabino-heptonate 7-phosphate phosphate-lyase, EC 4.2.3.4, 4.6.1.3
   DAHP → H+ + 5-Dehydroquinate + Phosphate  (cytosol)
   Genes: mmp0006
   KEGG R03083

9. 3-Dehydroquinate hydro-lyase, EC 4.2.1.10
   5-Dehydroquinate → H2O + 3-Dehydroshikimate  (cytosol)
   Genes: mmp1394
   KEGG R03084

Genes: mmp0006, mmp1394, mmp1333, mmp1205, mmp1514, mmp0320, mmp0936, mmp1528